GCA_000742135.1 (dienerlab/2026_strain_course): L-arginine biosynthesis III (via N-acetyl-L-citrulline)
Organism: an organism or community that the file does not name
10 reactions and 15 genes.

1. hydrogen-carbonate:L-glutamine amido-ligase (ADP-forming, carbamate-phosphorylating), EC 6.3.5.5
   H2O + 2 ATP + L-Glutamine + H2CO3 → Phosphate + 2 H+ + 2 ADP + L-Glutamate + Carbamoylphosphate  (cytosol)
   Genes: KN046818_1_497 and KN046818_1_498

2. Acetyl-CoA:L-glutamate N-acetyltransferase, EC 2.3.1.1
   L-Glutamate + Acetyl-CoA → H+ + CoA + N-Acetyl-L-glutamate  (cytosol)
   Genes: KN046818_1_3367 or KN046818_1_4741

3. ATP:N-acetyl-L-glutamate 5-phosphotransferase, EC 2.7.2.8
   ATP + N-Acetyl-L-glutamate ⇌ ADP + n-acetylglutamyl-phosphate  (cytosol)
   Genes: KN046818_1_4740

4. N-acetyl-L-glutamate-5-semialdehyde:NADP+ 5-oxidoreductase (phosphrylating), EC 1.2.1.38
   Phosphate + NADP + 2-Acetamido-5-oxopentanoate ⇌ H+ + NADPH + n-acetylglutamyl-phosphate  (cytosol)
   Genes: KN046818_1_4739

5. N2-Acetyl-L-ornithine:2-oxoglutarate aminotransferase, EC 2.6.1.11
   2-Oxoglutarate + N-Acetylornithine ⇌ L-Glutamate + 2-Acetamido-5-oxopentanoate  (cytosol)
   Genes: KN046818_1_1742 or KN046818_1_1943 or KN046818_1_2222 or KN046818_1_4240 or KN046818_1_705 or KN046818_1_987

6. N2-Acetyl-L-ornithine amidohydrolase, EC 3.5.1.16
   H2O + N-Acetylornithine ⇌ Acetate + Ornithine  (cytosol)
   Genes: KN046818_1_1914 or KN046818_1_4738

7. N-acetyl-L-citrulline amidohydrolase, EC 3.5.1.16
   H2O + N-Acetyl-L-citrulline ⇌ Acetate + Citrulline  (cytosol)
   Genes: KN046818_1_1914 or KN046818_1_4738

8. L-Citrulline:L-aspartate ligase (AMP-forming), EC 6.3.4.5
   ATP + L-Aspartate + Citrulline → PPi + 2 H+ + AMP + L-Argininosuccinate  (cytosol)
   Genes: KN046818_1_2977

9. 2-(Nomega-L-arginino)succinate arginine-lyase (fumarate-forming), EC 4.3.2.1
   L-Argininosuccinate ⇌ Fumarate + L-Arginine  (cytosol)
   Genes: KN046818_1_4741

10. rxn07456, EC 6.3.5.5
   NH3 + 2 ATP + H2CO3 → Phosphate + 2 H+ + 2 ADP + Carbamoylphosphate  (cytosol)
   Genes: KN046818_1_497 and KN046818_1_498